A KEGG organism pathway
Organism: Streptococcus mutans LJ23 (serotype k) (Prokaryotes > Bacteria > Bacilli > Streptococcus)
Projected from a reference pathway through KEGG orthologs, so not all of it need apply to this organism.

[Reaction sequence 1]
1. Pyruvate + Thiamin diphosphate => 2-(alpha-Hydroxyethyl)thiamine diphosphate. Pyruvate + Thiamin diphosphate <=> 2-(alpha-Hydroxyethyl)thiamine diphosphate + CO2 (R00014, EC 1.2.4.1). Catalysed by pyruvate dehydrogenase E1 component subunit alpha: adhA (SMULJ23_0105); pyruvate dehydrogenase E1 component subunit beta: adhB (SMULJ23_0106).
2. 2-(alpha-Hydroxyethyl)thiamine diphosphate + Enzyme N6-(lipoyl)lysine <=> [Dihydrolipoyllysine-residue acetyltransferase] S-acetyldihydrolipoyllysine + Thiamin diphosphate (R03270, EC 1.2.4.1). Catalysed by pyruvate dehydrogenase E1 component subunit alpha: adhA; pyruvate dehydrogenase E1 component subunit beta: adhB.
3. [Dihydrolipoyllysine-residue acetyltransferase] S-acetyldihydrolipoyllysine <=> Acetyl-CoA + Enzyme N6-(dihydrolipoyl)lysine. Acetyl-CoA + Enzyme N6-(dihydrolipoyl)lysine <=> CoA + [Dihydrolipoyllysine-residue acetyltransferase] S-acetyldihydrolipoyllysine (R02569, EC 2.3.1.12). Catalysed by pyruvate dehydrogenase E2 component (dihydrolipoyllysine-residue acetyltransferase): pdhC (SMULJ23_0688), adhC (SMULJ23_0107).
- Alternative to steps 1-3: Pyruvate => Acetyl-CoA. Pyruvate + CoA + NAD+ <=> Acetyl-CoA + CO2 + NADH + H+ (R00209, EC 1.2.1.104). Catalysed by pyruvate dehydrogenase E1 component subunit alpha: adhA; pyruvate dehydrogenase E1 component subunit beta: adhB; dihydrolipoyl dehydrogenase: pdhD (SMULJ23_0685), adhD (SMULJ23_0108); pyruvate dehydrogenase E2 component (dihydrolipoyllysine-residue acetyltransferase): pdhC, adhC.
4. Enzyme N6-(dihydrolipoyl)lysine <=> Enzyme N6-(lipoyl)lysine. Enzyme N6-(dihydrolipoyl)lysine + NAD+ <=> Enzyme N6-(lipoyl)lysine + NADH + H+ (R07618, EC 1.8.1.4). Catalysed by dihydrolipoyl dehydrogenase: pdhD, adhD.

[Reaction sequence 2]
1. Acetyl-CoA <=> Acetyl phosphate. Acetyl-CoA + Orthophosphate <=> CoA + Acetyl phosphate (R00230, EC 2.3.1.8). Catalysed by phosphate acetyltransferase: eutD (SMULJ23_0989).
2. Acetyl phosphate <=> Acetate. ATP + Acetate <=> ADP + Acetyl phosphate (R00315, EC 2.7.2.1). Catalysed by acetate kinase: ackA (SMULJ23_0201).

[Further reactions]
- Phosphoenolpyruvate => Oxaloacetate. Orthophosphate + Oxaloacetate <=> H2O + Phosphoenolpyruvate + CO2 (R00345, EC 4.1.1.31). Catalysed by phosphoenolpyruvate carboxylase: capP (SMULJ23_1291).
- Phosphoenolpyruvate => Pyruvate. ATP + Pyruvate <=> ADP + Phosphoenolpyruvate (R00200, EC 2.7.1.40). Catalysed by pyruvate kinase: pykF (SMULJ23_0855).
- Acetyl phosphate => Acetate. Acetyl phosphate + H2O <=> Acetate + Orthophosphate (R00317, EC 3.6.1.7). Catalysed by acylphosphatase: acyP (SMULJ23_0412).
- Acetyl-CoA + Formate <=> Pyruvate. Acetyl-CoA + Formate <=> CoA + Pyruvate (R00212, EC 2.3.1.54). Catalysed by formate C-acetyltransferase: pf1 (SMULJ23_1577).
- Acetyl-CoA => Malonyl-CoA. ATP + Acetyl-CoA + HCO3- <=> ADP + Orthophosphate + Malonyl-CoA (R00742, EC 6.4.1.2). Catalysed by acetyl-CoA carboxylase, biotin carboxylase subunit: accC (SMULJ23_0402); acetyl-CoA carboxylase carboxyl transferase subunit alpha: accA (SMULJ23_0404); acetyl-CoA carboxylase carboxyl transferase subunit beta: accD (SMULJ23_0403); acetyl-CoA carboxylase biotin carboxyl carrier protein: bccP (SMULJ23_0400).
- Acetyl-CoA => alpha-Isopropylmalate. alpha-Isopropylmalate + CoA <=> Acetyl-CoA + 3-Methyl-2-oxobutanoic acid + H2O (R01213, EC 2.3.3.13). Catalysed by 2-isopropylmalate synthase: leuA (SMULJ23_0719).
- Oxaloacetate <=> Phosphoenolpyruvate. ATP + Oxaloacetate <=> ADP + Phosphoenolpyruvate + CO2 (R00341, EC 4.1.1.49). Catalysed by phosphoenolpyruvate carboxykinase (ATP): pckA (SMULJ23_0715).
- Phosphoenolpyruvate => Pyruvate. Nucleoside triphosphate + Pyruvate <=> NDP + Phosphoenolpyruvate (R02320, EC 2.7.1.40). Catalysed by pyruvate kinase: pykF.
- Oxaloacetate => Pyruvate. Oxaloacetate + 2 Sodium cation <=> Pyruvate + CO2 + 2 Sodium cation (R12212, EC 7.2.4.2). Catalysed by oxaloacetate decarboxylase (Na+ extruding) subunit alpha: pycB (SMULJ23_1009); carboxybiotin decarboxylase: oadB (SMULJ23_1015).
- (S)-Malate => (S)-Lactate. (S)-Malate <=> (S)-Lactate + CO2 (R11074, EC 4.1.1.101). Catalysed by malolactic enzyme: mleS (SMULJ23_0115).
- (S)-Lactate <=> Pyruvate. (S)-Lactate + NAD+ <=> Pyruvate + NADH + H+ (R00703, EC 1.1.1.27). Catalysed by L-lactate dehydrogenase: ldh (SMULJ23_0924).
- Acetaldehyde <=> Acetyl-CoA. Acetaldehyde + CoA + NAD+ <=> Acetyl-CoA + NADH + H+ (R00228, EC 1.2.1.10). Catalysed by acetaldehyde dehydrogenase / alcohol dehydrogenase: adhE (SMULJ23_0123).
- Ethanol <=> Acetaldehyde. Ethanol + NAD+ <=> Acetaldehyde + NADH + H+ (R00754, EC 1.1.1.1). Catalysed by S-(hydroxymethyl)glutathione dehydrogenase / alcohol dehydrogenase: adh1 (SMULJ23_0099); acetaldehyde dehydrogenase / alcohol dehydrogenase: adhE.
- (R)-S-Lactoylglutathione => (R)-Lactate. (R)-S-Lactoylglutathione + H2O <=> Glutathione + (R)-Lactate (R01736, EC 3.1.2.6). Catalysed by hydroxyacylglutathione hydrolase: SMULJ23_0733.
- (R)-S-Lactoylglutathione <=> Methylglyoxal. (R)-S-Lactoylglutathione <=> Glutathione + Methylglyoxal (R02530, EC 4.4.1.5). Catalysed by lactoylglutathione lyase: SMULJ23_0932, lguL (SMULJ23_0524).

Name of this pathway: Pyruvate metabolism - Streptococcus mutans LJ23 (serotype k)
KEGG pathway smj00620
Class: Metabolism > Carbohydrate metabolism

[Modules complete in this genome]
- Phosphate acetyltransferase-acetate kinase pathway, acetyl-CoA => acetate (M00579)
- Pyruvate oxidation, pyruvate => acetyl-CoA (M00307)
